ecModel_batch (SysBioChalmers/EnzymeConstrained_humanModels): Fatty acid activation (endoplasmic reticular) (part 3 of 4)
Organism: Homo sapiens
549 reactions and 6 genes.

280. (arm) (arm_HMR_2974)
   (13Z)-docosenoyl-CoA + AMP + PPi -> pmet_HMR_2974  (endoplasmic reticulum)
   Genes: ACSL4 or ACSL3 or ACSL1 or ACSL5

281. (No1) (HMR_2974No1)
   0.00023148 prot_O60488 [extracellular] + pmet_HMR_2974 [endoplasmic reticulum] -> ATP [endoplasmic reticulum] + cis-erucic acid [endoplasmic reticulum] + CoA [endoplasmic reticulum]
   Genes: ACSL4

282. (reversible) (arm) (arm_HMR_2974_REV)
   ATP + cis-erucic acid + CoA -> pmet_HMR_2974_REV  (endoplasmic reticulum)
   Genes: ACSL4 or ACSL3 or ACSL1 or ACSL5

283. (reversible) (No1) (HMR_2974_REVNo1)
   0.0095785 prot_O60488 [extracellular] + pmet_HMR_2974_REV [endoplasmic reticulum] -> (13Z)-docosenoyl-CoA [endoplasmic reticulum] + AMP [endoplasmic reticulum] + PPi [endoplasmic reticulum]
   Genes: ACSL4

284. (reversible) (No2) (HMR_2974_REVNo2)
   0.0095785 prot_O95573 [extracellular] + pmet_HMR_2974_REV [endoplasmic reticulum] -> (13Z)-docosenoyl-CoA [endoplasmic reticulum] + AMP [endoplasmic reticulum] + PPi [endoplasmic reticulum]
   Genes: ACSL3

285. (reversible) (No3) (HMR_2974_REVNo3)
   0.0095785 prot_P33121 [extracellular] + pmet_HMR_2974_REV [endoplasmic reticulum] -> (13Z)-docosenoyl-CoA [endoplasmic reticulum] + AMP [endoplasmic reticulum] + PPi [endoplasmic reticulum]
   Genes: ACSL1

286. (reversible) (No4) (HMR_2974_REVNo4)
   0.0095785 prot_Q9ULC5 [extracellular] + pmet_HMR_2974_REV [endoplasmic reticulum] -> (13Z)-docosenoyl-CoA [endoplasmic reticulum] + AMP [endoplasmic reticulum] + PPi [endoplasmic reticulum]
   Genes: ACSL5

287. (No2) (HMR_2974No2)
   0.00023148 prot_O95573 [extracellular] + pmet_HMR_2974 [endoplasmic reticulum] -> ATP [endoplasmic reticulum] + cis-erucic acid [endoplasmic reticulum] + CoA [endoplasmic reticulum]
   Genes: ACSL3

288. (No3) (HMR_2974No3)
   0.00023148 prot_P33121 [extracellular] + pmet_HMR_2974 [endoplasmic reticulum] -> ATP [endoplasmic reticulum] + cis-erucic acid [endoplasmic reticulum] + CoA [endoplasmic reticulum]
   Genes: ACSL1

289. (No4) (HMR_2974No4)
   0.00023148 prot_Q9ULC5 [extracellular] + pmet_HMR_2974 [endoplasmic reticulum] -> ATP [endoplasmic reticulum] + cis-erucic acid [endoplasmic reticulum] + CoA [endoplasmic reticulum]
   Genes: ACSL5

290. (arm) (arm_HMR_2975)
   (11Z)-docosenoyl-CoA + AMP + PPi -> pmet_HMR_2975  (endoplasmic reticulum)
   Genes: ACSL4 or ACSL3 or ACSL1 or ACSL5

291. (No1) (HMR_2975No1)
   0.00023148 prot_O60488 [extracellular] + pmet_HMR_2975 [endoplasmic reticulum] -> ATP [endoplasmic reticulum] + cis-cetoleic acid [endoplasmic reticulum] + CoA [endoplasmic reticulum]
   Genes: ACSL4

292. (reversible) (arm) (arm_HMR_2975_REV)
   ATP + cis-cetoleic acid + CoA -> pmet_HMR_2975_REV  (endoplasmic reticulum)
   Genes: ACSL4 or ACSL3 or ACSL1 or ACSL5

293. (reversible) (No1) (HMR_2975_REVNo1)
   0.0095785 prot_O60488 [extracellular] + pmet_HMR_2975_REV [endoplasmic reticulum] -> (11Z)-docosenoyl-CoA [endoplasmic reticulum] + AMP [endoplasmic reticulum] + PPi [endoplasmic reticulum]
   Genes: ACSL4

294. (reversible) (No2) (HMR_2975_REVNo2)
   0.0095785 prot_O95573 [extracellular] + pmet_HMR_2975_REV [endoplasmic reticulum] -> (11Z)-docosenoyl-CoA [endoplasmic reticulum] + AMP [endoplasmic reticulum] + PPi [endoplasmic reticulum]
   Genes: ACSL3

295. (reversible) (No3) (HMR_2975_REVNo3)
   0.0095785 prot_P33121 [extracellular] + pmet_HMR_2975_REV [endoplasmic reticulum] -> (11Z)-docosenoyl-CoA [endoplasmic reticulum] + AMP [endoplasmic reticulum] + PPi [endoplasmic reticulum]
   Genes: ACSL1

296. (reversible) (No4) (HMR_2975_REVNo4)
   0.0095785 prot_Q9ULC5 [extracellular] + pmet_HMR_2975_REV [endoplasmic reticulum] -> (11Z)-docosenoyl-CoA [endoplasmic reticulum] + AMP [endoplasmic reticulum] + PPi [endoplasmic reticulum]
   Genes: ACSL5

297. (No2) (HMR_2975No2)
   0.00023148 prot_O95573 [extracellular] + pmet_HMR_2975 [endoplasmic reticulum] -> ATP [endoplasmic reticulum] + cis-cetoleic acid [endoplasmic reticulum] + CoA [endoplasmic reticulum]
   Genes: ACSL3

298. (No3) (HMR_2975No3)
   0.00023148 prot_P33121 [extracellular] + pmet_HMR_2975 [endoplasmic reticulum] -> ATP [endoplasmic reticulum] + cis-cetoleic acid [endoplasmic reticulum] + CoA [endoplasmic reticulum]
   Genes: ACSL1

299. (No4) (HMR_2975No4)
   0.00023148 prot_Q9ULC5 [extracellular] + pmet_HMR_2975 [endoplasmic reticulum] -> ATP [endoplasmic reticulum] + cis-cetoleic acid [endoplasmic reticulum] + CoA [endoplasmic reticulum]
   Genes: ACSL5

300. (arm) (arm_HMR_2976)
   AMP + PPi + tricosanoyl-CoA -> pmet_HMR_2976  (endoplasmic reticulum)
   Genes: ACSL4 or ACSL3 or ACSL1 or ACSL5

301. (No1) (HMR_2976No1)
   0.00023148 prot_O60488 [extracellular] + pmet_HMR_2976 [endoplasmic reticulum] -> ATP [endoplasmic reticulum] + CoA [endoplasmic reticulum] + tricosanoic acid [endoplasmic reticulum]
   Genes: ACSL4

302. (reversible) (arm) (arm_HMR_2976_REV)
   ATP + CoA + tricosanoic acid -> pmet_HMR_2976_REV  (endoplasmic reticulum)
   Genes: ACSL4 or ACSL3 or ACSL1 or ACSL5

303. (reversible) (No1) (HMR_2976_REVNo1)
   0.0095785 prot_O60488 [extracellular] + pmet_HMR_2976_REV [endoplasmic reticulum] -> AMP [endoplasmic reticulum] + PPi [endoplasmic reticulum] + tricosanoyl-CoA [endoplasmic reticulum]
   Genes: ACSL4

304. (reversible) (No2) (HMR_2976_REVNo2)
   0.0095785 prot_O95573 [extracellular] + pmet_HMR_2976_REV [endoplasmic reticulum] -> AMP [endoplasmic reticulum] + PPi [endoplasmic reticulum] + tricosanoyl-CoA [endoplasmic reticulum]
   Genes: ACSL3

305. (reversible) (No3) (HMR_2976_REVNo3)
   0.0095785 prot_P33121 [extracellular] + pmet_HMR_2976_REV [endoplasmic reticulum] -> AMP [endoplasmic reticulum] + PPi [endoplasmic reticulum] + tricosanoyl-CoA [endoplasmic reticulum]
   Genes: ACSL1

306. (reversible) (No4) (HMR_2976_REVNo4)
   0.0095785 prot_Q9ULC5 [extracellular] + pmet_HMR_2976_REV [endoplasmic reticulum] -> AMP [endoplasmic reticulum] + PPi [endoplasmic reticulum] + tricosanoyl-CoA [endoplasmic reticulum]
   Genes: ACSL5

307. (No2) (HMR_2976No2)
   0.00023148 prot_O95573 [extracellular] + pmet_HMR_2976 [endoplasmic reticulum] -> ATP [endoplasmic reticulum] + CoA [endoplasmic reticulum] + tricosanoic acid [endoplasmic reticulum]
   Genes: ACSL3

308. (No3) (HMR_2976No3)
   0.00023148 prot_P33121 [extracellular] + pmet_HMR_2976 [endoplasmic reticulum] -> ATP [endoplasmic reticulum] + CoA [endoplasmic reticulum] + tricosanoic acid [endoplasmic reticulum]
   Genes: ACSL1

309. (No4) (HMR_2976No4)
   0.00023148 prot_Q9ULC5 [extracellular] + pmet_HMR_2976 [endoplasmic reticulum] -> ATP [endoplasmic reticulum] + CoA [endoplasmic reticulum] + tricosanoic acid [endoplasmic reticulum]
   Genes: ACSL5

310. (arm) (arm_HMR_2977)
   AMP + PPi + tetracosanoyl-CoA -> pmet_HMR_2977  (endoplasmic reticulum)
   Genes: ACSL4 or ACSL3 or ACSL1 or ACSL5

311. (No1) (HMR_2977No1)
   0.00023148 prot_O60488 [extracellular] + pmet_HMR_2977 [endoplasmic reticulum] -> ATP [endoplasmic reticulum] + CoA [endoplasmic reticulum] + lignocerate [endoplasmic reticulum]
   Genes: ACSL4

312. (reversible) (arm) (arm_HMR_2977_REV)
   ATP + CoA + lignocerate -> pmet_HMR_2977_REV  (endoplasmic reticulum)
   Genes: ACSL4 or ACSL3 or ACSL1 or ACSL5

313. (reversible) (No1) (HMR_2977_REVNo1)
   0.0095785 prot_O60488 [extracellular] + pmet_HMR_2977_REV [endoplasmic reticulum] -> AMP [endoplasmic reticulum] + PPi [endoplasmic reticulum] + tetracosanoyl-CoA [endoplasmic reticulum]
   Genes: ACSL4

314. (reversible) (No2) (HMR_2977_REVNo2)
   0.0095785 prot_O95573 [extracellular] + pmet_HMR_2977_REV [endoplasmic reticulum] -> AMP [endoplasmic reticulum] + PPi [endoplasmic reticulum] + tetracosanoyl-CoA [endoplasmic reticulum]
   Genes: ACSL3

315. (reversible) (No3) (HMR_2977_REVNo3)
   0.0095785 prot_P33121 [extracellular] + pmet_HMR_2977_REV [endoplasmic reticulum] -> AMP [endoplasmic reticulum] + PPi [endoplasmic reticulum] + tetracosanoyl-CoA [endoplasmic reticulum]
   Genes: ACSL1

316. (reversible) (No4) (HMR_2977_REVNo4)
   0.0095785 prot_Q9ULC5 [extracellular] + pmet_HMR_2977_REV [endoplasmic reticulum] -> AMP [endoplasmic reticulum] + PPi [endoplasmic reticulum] + tetracosanoyl-CoA [endoplasmic reticulum]
   Genes: ACSL5

317. (No2) (HMR_2977No2)
   0.00023148 prot_O95573 [extracellular] + pmet_HMR_2977 [endoplasmic reticulum] -> ATP [endoplasmic reticulum] + CoA [endoplasmic reticulum] + lignocerate [endoplasmic reticulum]
   Genes: ACSL3

318. (No3) (HMR_2977No3)
   0.00023148 prot_P33121 [extracellular] + pmet_HMR_2977 [endoplasmic reticulum] -> ATP [endoplasmic reticulum] + CoA [endoplasmic reticulum] + lignocerate [endoplasmic reticulum]
   Genes: ACSL1

319. (No4) (HMR_2977No4)
   0.00023148 prot_Q9ULC5 [extracellular] + pmet_HMR_2977 [endoplasmic reticulum] -> ATP [endoplasmic reticulum] + CoA [endoplasmic reticulum] + lignocerate [endoplasmic reticulum]
   Genes: ACSL5

320. (arm) (arm_HMR_2978)
   (15Z)-tetracosenoyl-CoA + AMP + PPi -> pmet_HMR_2978  (endoplasmic reticulum)
   Genes: ACSL4 or ACSL3 or ACSL1 or ACSL5

321. (No1) (HMR_2978No1)
   0.00023148 prot_O60488 [extracellular] + pmet_HMR_2978 [endoplasmic reticulum] -> ATP [endoplasmic reticulum] + CoA [endoplasmic reticulum] + nervonic acid [endoplasmic reticulum]
   Genes: ACSL4

322. (reversible) (arm) (arm_HMR_2978_REV)
   ATP + CoA + nervonic acid -> pmet_HMR_2978_REV  (endoplasmic reticulum)
   Genes: ACSL4 or ACSL3 or ACSL1 or ACSL5

323. (reversible) (No1) (HMR_2978_REVNo1)
   0.0095785 prot_O60488 [extracellular] + pmet_HMR_2978_REV [endoplasmic reticulum] -> (15Z)-tetracosenoyl-CoA [endoplasmic reticulum] + AMP [endoplasmic reticulum] + PPi [endoplasmic reticulum]
   Genes: ACSL4

324. (reversible) (No2) (HMR_2978_REVNo2)
   0.0095785 prot_O95573 [extracellular] + pmet_HMR_2978_REV [endoplasmic reticulum] -> (15Z)-tetracosenoyl-CoA [endoplasmic reticulum] + AMP [endoplasmic reticulum] + PPi [endoplasmic reticulum]
   Genes: ACSL3

325. (reversible) (No3) (HMR_2978_REVNo3)
   0.0095785 prot_P33121 [extracellular] + pmet_HMR_2978_REV [endoplasmic reticulum] -> (15Z)-tetracosenoyl-CoA [endoplasmic reticulum] + AMP [endoplasmic reticulum] + PPi [endoplasmic reticulum]
   Genes: ACSL1

326. (reversible) (No4) (HMR_2978_REVNo4)
   0.0095785 prot_Q9ULC5 [extracellular] + pmet_HMR_2978_REV [endoplasmic reticulum] -> (15Z)-tetracosenoyl-CoA [endoplasmic reticulum] + AMP [endoplasmic reticulum] + PPi [endoplasmic reticulum]
   Genes: ACSL5

327. (No2) (HMR_2978No2)
   0.00023148 prot_O95573 [extracellular] + pmet_HMR_2978 [endoplasmic reticulum] -> ATP [endoplasmic reticulum] + CoA [endoplasmic reticulum] + nervonic acid [endoplasmic reticulum]
   Genes: ACSL3

328. (No3) (HMR_2978No3)
   0.00023148 prot_P33121 [extracellular] + pmet_HMR_2978 [endoplasmic reticulum] -> ATP [endoplasmic reticulum] + CoA [endoplasmic reticulum] + nervonic acid [endoplasmic reticulum]
   Genes: ACSL1

329. (No4) (HMR_2978No4)
   0.00023148 prot_Q9ULC5 [extracellular] + pmet_HMR_2978 [endoplasmic reticulum] -> ATP [endoplasmic reticulum] + CoA [endoplasmic reticulum] + nervonic acid [endoplasmic reticulum]
   Genes: ACSL5

330. (arm) (arm_HMR_2979)
   AMP + hexacosanoyl-CoA + PPi -> pmet_HMR_2979  (endoplasmic reticulum)
   Genes: ACSL4 or ACSL3 or ACSL1 or ACSL5

331. (No1) (HMR_2979No1)
   0.00023148 prot_O60488 [extracellular] + pmet_HMR_2979 [endoplasmic reticulum] -> ATP [endoplasmic reticulum] + cerotic acid [endoplasmic reticulum] + CoA [endoplasmic reticulum]
   Genes: ACSL4

332. (reversible) (arm) (arm_HMR_2979_REV)
   ATP + cerotic acid + CoA -> pmet_HMR_2979_REV  (endoplasmic reticulum)
   Genes: ACSL4 or ACSL3 or ACSL1 or ACSL5

333. (reversible) (No1) (HMR_2979_REVNo1)
   0.0095785 prot_O60488 [extracellular] + pmet_HMR_2979_REV [endoplasmic reticulum] -> AMP [endoplasmic reticulum] + hexacosanoyl-CoA [endoplasmic reticulum] + PPi [endoplasmic reticulum]
   Genes: ACSL4

334. (reversible) (No2) (HMR_2979_REVNo2)
   0.0095785 prot_O95573 [extracellular] + pmet_HMR_2979_REV [endoplasmic reticulum] -> AMP [endoplasmic reticulum] + hexacosanoyl-CoA [endoplasmic reticulum] + PPi [endoplasmic reticulum]
   Genes: ACSL3

335. (reversible) (No3) (HMR_2979_REVNo3)
   0.0095785 prot_P33121 [extracellular] + pmet_HMR_2979_REV [endoplasmic reticulum] -> AMP [endoplasmic reticulum] + hexacosanoyl-CoA [endoplasmic reticulum] + PPi [endoplasmic reticulum]
   Genes: ACSL1

336. (reversible) (No4) (HMR_2979_REVNo4)
   0.0095785 prot_Q9ULC5 [extracellular] + pmet_HMR_2979_REV [endoplasmic reticulum] -> AMP [endoplasmic reticulum] + hexacosanoyl-CoA [endoplasmic reticulum] + PPi [endoplasmic reticulum]
   Genes: ACSL5

337. (No2) (HMR_2979No2)
   0.00023148 prot_O95573 [extracellular] + pmet_HMR_2979 [endoplasmic reticulum] -> ATP [endoplasmic reticulum] + cerotic acid [endoplasmic reticulum] + CoA [endoplasmic reticulum]
   Genes: ACSL3

338. (No3) (HMR_2979No3)
   0.00023148 prot_P33121 [extracellular] + pmet_HMR_2979 [endoplasmic reticulum] -> ATP [endoplasmic reticulum] + cerotic acid [endoplasmic reticulum] + CoA [endoplasmic reticulum]
   Genes: ACSL1

339. (No4) (HMR_2979No4)
   0.00023148 prot_Q9ULC5 [extracellular] + pmet_HMR_2979 [endoplasmic reticulum] -> ATP [endoplasmic reticulum] + cerotic acid [endoplasmic reticulum] + CoA [endoplasmic reticulum]
   Genes: ACSL5

340. (arm) (arm_HMR_2980)
   AMP + hexacosenoyl-CoA + PPi -> pmet_HMR_2980  (endoplasmic reticulum)
   Genes: ACSL4 or ACSL3 or ACSL1 or ACSL5

341. (No1) (HMR_2980No1)
   0.00023148 prot_O60488 [extracellular] + pmet_HMR_2980 [endoplasmic reticulum] -> ATP [endoplasmic reticulum] + CoA [endoplasmic reticulum] + ximenic acid [endoplasmic reticulum]
   Genes: ACSL4

342. (reversible) (arm) (arm_HMR_2980_REV)
   ATP + CoA + ximenic acid -> pmet_HMR_2980_REV  (endoplasmic reticulum)
   Genes: ACSL4 or ACSL3 or ACSL1 or ACSL5

343. (reversible) (No1) (HMR_2980_REVNo1)
   0.0095785 prot_O60488 [extracellular] + pmet_HMR_2980_REV [endoplasmic reticulum] -> AMP [endoplasmic reticulum] + hexacosenoyl-CoA [endoplasmic reticulum] + PPi [endoplasmic reticulum]
   Genes: ACSL4

344. (reversible) (No2) (HMR_2980_REVNo2)
   0.0095785 prot_O95573 [extracellular] + pmet_HMR_2980_REV [endoplasmic reticulum] -> AMP [endoplasmic reticulum] + hexacosenoyl-CoA [endoplasmic reticulum] + PPi [endoplasmic reticulum]
   Genes: ACSL3

345. (reversible) (No3) (HMR_2980_REVNo3)
   0.0095785 prot_P33121 [extracellular] + pmet_HMR_2980_REV [endoplasmic reticulum] -> AMP [endoplasmic reticulum] + hexacosenoyl-CoA [endoplasmic reticulum] + PPi [endoplasmic reticulum]
   Genes: ACSL1

346. (reversible) (No4) (HMR_2980_REVNo4)
   0.0095785 prot_Q9ULC5 [extracellular] + pmet_HMR_2980_REV [endoplasmic reticulum] -> AMP [endoplasmic reticulum] + hexacosenoyl-CoA [endoplasmic reticulum] + PPi [endoplasmic reticulum]
   Genes: ACSL5

347. (No2) (HMR_2980No2)
   0.00023148 prot_O95573 [extracellular] + pmet_HMR_2980 [endoplasmic reticulum] -> ATP [endoplasmic reticulum] + CoA [endoplasmic reticulum] + ximenic acid [endoplasmic reticulum]
   Genes: ACSL3

348. (No3) (HMR_2980No3)
   0.00023148 prot_P33121 [extracellular] + pmet_HMR_2980 [endoplasmic reticulum] -> ATP [endoplasmic reticulum] + CoA [endoplasmic reticulum] + ximenic acid [endoplasmic reticulum]
   Genes: ACSL1

349. (No4) (HMR_2980No4)
   0.00023148 prot_Q9ULC5 [extracellular] + pmet_HMR_2980 [endoplasmic reticulum] -> ATP [endoplasmic reticulum] + CoA [endoplasmic reticulum] + ximenic acid [endoplasmic reticulum]
   Genes: ACSL5

350. (arm) (arm_HMR_2981)
   AMP + linolenoyl-CoA + PPi -> pmet_HMR_2981  (endoplasmic reticulum)
   Genes: ACSL4 or ACSL3 or ACSL1 or ACSL5

351. (No1) (HMR_2981No1)
   0.00023148 prot_O60488 [extracellular] + pmet_HMR_2981 [endoplasmic reticulum] -> ATP [endoplasmic reticulum] + CoA [endoplasmic reticulum] + linolenate [endoplasmic reticulum]
   Genes: ACSL4

352. (reversible) (arm) (arm_HMR_2981_REV)
   ATP + CoA + linolenate -> pmet_HMR_2981_REV  (endoplasmic reticulum)
   Genes: ACSL4 or ACSL3 or ACSL1 or ACSL5

353. (reversible) (No1) (HMR_2981_REVNo1)
   0.0095785 prot_O60488 [extracellular] + pmet_HMR_2981_REV [endoplasmic reticulum] -> AMP [endoplasmic reticulum] + linolenoyl-CoA [endoplasmic reticulum] + PPi [endoplasmic reticulum]
   Genes: ACSL4

354. (reversible) (No2) (HMR_2981_REVNo2)
   0.0095785 prot_O95573 [extracellular] + pmet_HMR_2981_REV [endoplasmic reticulum] -> AMP [endoplasmic reticulum] + linolenoyl-CoA [endoplasmic reticulum] + PPi [endoplasmic reticulum]
   Genes: ACSL3

355. (reversible) (No3) (HMR_2981_REVNo3)
   0.0095785 prot_P33121 [extracellular] + pmet_HMR_2981_REV [endoplasmic reticulum] -> AMP [endoplasmic reticulum] + linolenoyl-CoA [endoplasmic reticulum] + PPi [endoplasmic reticulum]
   Genes: ACSL1

356. (reversible) (No4) (HMR_2981_REVNo4)
   0.0095785 prot_Q9ULC5 [extracellular] + pmet_HMR_2981_REV [endoplasmic reticulum] -> AMP [endoplasmic reticulum] + linolenoyl-CoA [endoplasmic reticulum] + PPi [endoplasmic reticulum]
   Genes: ACSL5

357. (No2) (HMR_2981No2)
   0.00023148 prot_O95573 [extracellular] + pmet_HMR_2981 [endoplasmic reticulum] -> ATP [endoplasmic reticulum] + CoA [endoplasmic reticulum] + linolenate [endoplasmic reticulum]
   Genes: ACSL3

358. (No3) (HMR_2981No3)
   0.00023148 prot_P33121 [extracellular] + pmet_HMR_2981 [endoplasmic reticulum] -> ATP [endoplasmic reticulum] + CoA [endoplasmic reticulum] + linolenate [endoplasmic reticulum]
   Genes: ACSL1

359. (No4) (HMR_2981No4)
   0.00023148 prot_Q9ULC5 [extracellular] + pmet_HMR_2981 [endoplasmic reticulum] -> ATP [endoplasmic reticulum] + CoA [endoplasmic reticulum] + linolenate [endoplasmic reticulum]
   Genes: ACSL5

360. (arm) (arm_HMR_2982)
   (6Z,9Z,12Z,15Z)-octadecatetraenoyl-CoA + AMP + PPi -> pmet_HMR_2982  (endoplasmic reticulum)
   Genes: ACSL4 or ACSL3 or ACSL1 or ACSL5

361. (No1) (HMR_2982No1)
   0.00023148 prot_O60488 [extracellular] + pmet_HMR_2982 [endoplasmic reticulum] -> ATP [endoplasmic reticulum] + CoA [endoplasmic reticulum] + stearidonic acid [endoplasmic reticulum]
   Genes: ACSL4

362. (reversible) (arm) (arm_HMR_2982_REV)
   ATP + CoA + stearidonic acid -> pmet_HMR_2982_REV  (endoplasmic reticulum)
   Genes: ACSL4 or ACSL3 or ACSL1 or ACSL5

363. (reversible) (No1) (HMR_2982_REVNo1)
   0.0095785 prot_O60488 [extracellular] + pmet_HMR_2982_REV [endoplasmic reticulum] -> (6Z,9Z,12Z,15Z)-octadecatetraenoyl-CoA [endoplasmic reticulum] + AMP [endoplasmic reticulum] + PPi [endoplasmic reticulum]
   Genes: ACSL4

364. (reversible) (No2) (HMR_2982_REVNo2)
   0.0095785 prot_O95573 [extracellular] + pmet_HMR_2982_REV [endoplasmic reticulum] -> (6Z,9Z,12Z,15Z)-octadecatetraenoyl-CoA [endoplasmic reticulum] + AMP [endoplasmic reticulum] + PPi [endoplasmic reticulum]
   Genes: ACSL3

365. (reversible) (No3) (HMR_2982_REVNo3)
   0.0095785 prot_P33121 [extracellular] + pmet_HMR_2982_REV [endoplasmic reticulum] -> (6Z,9Z,12Z,15Z)-octadecatetraenoyl-CoA [endoplasmic reticulum] + AMP [endoplasmic reticulum] + PPi [endoplasmic reticulum]
   Genes: ACSL1

366. (reversible) (No4) (HMR_2982_REVNo4)
   0.0095785 prot_Q9ULC5 [extracellular] + pmet_HMR_2982_REV [endoplasmic reticulum] -> (6Z,9Z,12Z,15Z)-octadecatetraenoyl-CoA [endoplasmic reticulum] + AMP [endoplasmic reticulum] + PPi [endoplasmic reticulum]
   Genes: ACSL5

367. (No2) (HMR_2982No2)
   0.00023148 prot_O95573 [extracellular] + pmet_HMR_2982 [endoplasmic reticulum] -> ATP [endoplasmic reticulum] + CoA [endoplasmic reticulum] + stearidonic acid [endoplasmic reticulum]
   Genes: ACSL3

368. (No3) (HMR_2982No3)
   0.00023148 prot_P33121 [extracellular] + pmet_HMR_2982 [endoplasmic reticulum] -> ATP [endoplasmic reticulum] + CoA [endoplasmic reticulum] + stearidonic acid [endoplasmic reticulum]
   Genes: ACSL1

369. (No4) (HMR_2982No4)
   0.00023148 prot_Q9ULC5 [extracellular] + pmet_HMR_2982 [endoplasmic reticulum] -> ATP [endoplasmic reticulum] + CoA [endoplasmic reticulum] + stearidonic acid [endoplasmic reticulum]
   Genes: ACSL5

370. (arm) (arm_HMR_2983)
   (8Z,11Z,14Z,17Z)-eicosatetraenoyl-CoA + AMP + PPi -> pmet_HMR_2983  (endoplasmic reticulum)
   Genes: ACSL4 or ACSL3 or ACSL1 or ACSL5

371. (No1) (HMR_2983No1)
   0.00023148 prot_O60488 [extracellular] + pmet_HMR_2983 [endoplasmic reticulum] -> ATP [endoplasmic reticulum] + CoA [endoplasmic reticulum] + omega-3-arachidonic acid [endoplasmic reticulum]
   Genes: ACSL4

372. (reversible) (arm) (arm_HMR_2983_REV)
   ATP + CoA + omega-3-arachidonic acid -> pmet_HMR_2983_REV  (endoplasmic reticulum)
   Genes: ACSL4 or ACSL3 or ACSL1 or ACSL5

373. (reversible) (No1) (HMR_2983_REVNo1)
   0.0095785 prot_O60488 [extracellular] + pmet_HMR_2983_REV [endoplasmic reticulum] -> (8Z,11Z,14Z,17Z)-eicosatetraenoyl-CoA [endoplasmic reticulum] + AMP [endoplasmic reticulum] + PPi [endoplasmic reticulum]
   Genes: ACSL4

374. (reversible) (No2) (HMR_2983_REVNo2)
   0.0095785 prot_O95573 [extracellular] + pmet_HMR_2983_REV [endoplasmic reticulum] -> (8Z,11Z,14Z,17Z)-eicosatetraenoyl-CoA [endoplasmic reticulum] + AMP [endoplasmic reticulum] + PPi [endoplasmic reticulum]
   Genes: ACSL3

375. (reversible) (No3) (HMR_2983_REVNo3)
   0.0095785 prot_P33121 [extracellular] + pmet_HMR_2983_REV [endoplasmic reticulum] -> (8Z,11Z,14Z,17Z)-eicosatetraenoyl-CoA [endoplasmic reticulum] + AMP [endoplasmic reticulum] + PPi [endoplasmic reticulum]
   Genes: ACSL1

376. (reversible) (No4) (HMR_2983_REVNo4)
   0.0095785 prot_Q9ULC5 [extracellular] + pmet_HMR_2983_REV [endoplasmic reticulum] -> (8Z,11Z,14Z,17Z)-eicosatetraenoyl-CoA [endoplasmic reticulum] + AMP [endoplasmic reticulum] + PPi [endoplasmic reticulum]
   Genes: ACSL5

377. (No2) (HMR_2983No2)
   0.00023148 prot_O95573 [extracellular] + pmet_HMR_2983 [endoplasmic reticulum] -> ATP [endoplasmic reticulum] + CoA [endoplasmic reticulum] + omega-3-arachidonic acid [endoplasmic reticulum]
   Genes: ACSL3

378. (No3) (HMR_2983No3)
   0.00023148 prot_P33121 [extracellular] + pmet_HMR_2983 [endoplasmic reticulum] -> ATP [endoplasmic reticulum] + CoA [endoplasmic reticulum] + omega-3-arachidonic acid [endoplasmic reticulum]
   Genes: ACSL1

379. (No4) (HMR_2983No4)
   0.00023148 prot_Q9ULC5 [extracellular] + pmet_HMR_2983 [endoplasmic reticulum] -> ATP [endoplasmic reticulum] + CoA [endoplasmic reticulum] + omega-3-arachidonic acid [endoplasmic reticulum]
   Genes: ACSL5

380. (arm) (arm_HMR_2984)
   (5Z,8Z,11Z,14Z,17Z)-eicosapentaenoyl-CoA + AMP + PPi -> pmet_HMR_2984  (endoplasmic reticulum)
   Genes: ACSL4 or ACSL3 or ACSL1 or ACSL5

381. (No1) (HMR_2984No1)
   0.00023148 prot_O60488 [extracellular] + pmet_HMR_2984 [endoplasmic reticulum] -> ATP [endoplasmic reticulum] + CoA [endoplasmic reticulum] + EPA [endoplasmic reticulum]
   Genes: ACSL4

382. (reversible) (arm) (arm_HMR_2984_REV)
   ATP + CoA + EPA -> pmet_HMR_2984_REV  (endoplasmic reticulum)
   Genes: ACSL4 or ACSL3 or ACSL1 or ACSL5

383. (reversible) (No1) (HMR_2984_REVNo1)
   0.0095785 prot_O60488 [extracellular] + pmet_HMR_2984_REV [endoplasmic reticulum] -> (5Z,8Z,11Z,14Z,17Z)-eicosapentaenoyl-CoA [endoplasmic reticulum] + AMP [endoplasmic reticulum] + PPi [endoplasmic reticulum]
   Genes: ACSL4

384. (reversible) (No2) (HMR_2984_REVNo2)
   0.0095785 prot_O95573 [extracellular] + pmet_HMR_2984_REV [endoplasmic reticulum] -> (5Z,8Z,11Z,14Z,17Z)-eicosapentaenoyl-CoA [endoplasmic reticulum] + AMP [endoplasmic reticulum] + PPi [endoplasmic reticulum]
   Genes: ACSL3

385. (reversible) (No3) (HMR_2984_REVNo3)
   0.0095785 prot_P33121 [extracellular] + pmet_HMR_2984_REV [endoplasmic reticulum] -> (5Z,8Z,11Z,14Z,17Z)-eicosapentaenoyl-CoA [endoplasmic reticulum] + AMP [endoplasmic reticulum] + PPi [endoplasmic reticulum]
   Genes: ACSL1

386. (reversible) (No4) (HMR_2984_REVNo4)
   0.0095785 prot_Q9ULC5 [extracellular] + pmet_HMR_2984_REV [endoplasmic reticulum] -> (5Z,8Z,11Z,14Z,17Z)-eicosapentaenoyl-CoA [endoplasmic reticulum] + AMP [endoplasmic reticulum] + PPi [endoplasmic reticulum]
   Genes: ACSL5

387. (No2) (HMR_2984No2)
   0.00023148 prot_O95573 [extracellular] + pmet_HMR_2984 [endoplasmic reticulum] -> ATP [endoplasmic reticulum] + CoA [endoplasmic reticulum] + EPA [endoplasmic reticulum]
   Genes: ACSL3

388. (No3) (HMR_2984No3)
   0.00023148 prot_P33121 [extracellular] + pmet_HMR_2984 [endoplasmic reticulum] -> ATP [endoplasmic reticulum] + CoA [endoplasmic reticulum] + EPA [endoplasmic reticulum]
   Genes: ACSL1

389. (No4) (HMR_2984No4)
   0.00023148 prot_Q9ULC5 [extracellular] + pmet_HMR_2984 [endoplasmic reticulum] -> ATP [endoplasmic reticulum] + CoA [endoplasmic reticulum] + EPA [endoplasmic reticulum]
   Genes: ACSL5

390. (arm) (arm_HMR_2985)
   (7Z,10Z,13Z,16Z,19Z)-docosapentaenoyl-CoA + AMP + PPi -> pmet_HMR_2985  (endoplasmic reticulum)
   Genes: ACSL4 or ACSL3 or ACSL1 or ACSL5

391. (No1) (HMR_2985No1)
   0.00023148 prot_O60488 [extracellular] + pmet_HMR_2985 [endoplasmic reticulum] -> ATP [endoplasmic reticulum] + CoA [endoplasmic reticulum] + DPA [endoplasmic reticulum]
   Genes: ACSL4

392. (reversible) (arm) (arm_HMR_2985_REV)
   ATP + CoA + DPA -> pmet_HMR_2985_REV  (endoplasmic reticulum)
   Genes: ACSL4 or ACSL3 or ACSL1 or ACSL5

393. (reversible) (No1) (HMR_2985_REVNo1)
   0.0095785 prot_O60488 [extracellular] + pmet_HMR_2985_REV [endoplasmic reticulum] -> (7Z,10Z,13Z,16Z,19Z)-docosapentaenoyl-CoA [endoplasmic reticulum] + AMP [endoplasmic reticulum] + PPi [endoplasmic reticulum]
   Genes: ACSL4

394. (reversible) (No2) (HMR_2985_REVNo2)
   0.0095785 prot_O95573 [extracellular] + pmet_HMR_2985_REV [endoplasmic reticulum] -> (7Z,10Z,13Z,16Z,19Z)-docosapentaenoyl-CoA [endoplasmic reticulum] + AMP [endoplasmic reticulum] + PPi [endoplasmic reticulum]
   Genes: ACSL3

395. (reversible) (No3) (HMR_2985_REVNo3)
   0.0095785 prot_P33121 [extracellular] + pmet_HMR_2985_REV [endoplasmic reticulum] -> (7Z,10Z,13Z,16Z,19Z)-docosapentaenoyl-CoA [endoplasmic reticulum] + AMP [endoplasmic reticulum] + PPi [endoplasmic reticulum]
   Genes: ACSL1

396. (reversible) (No4) (HMR_2985_REVNo4)
   0.0095785 prot_Q9ULC5 [extracellular] + pmet_HMR_2985_REV [endoplasmic reticulum] -> (7Z,10Z,13Z,16Z,19Z)-docosapentaenoyl-CoA [endoplasmic reticulum] + AMP [endoplasmic reticulum] + PPi [endoplasmic reticulum]
   Genes: ACSL5

397. (No2) (HMR_2985No2)
   0.00023148 prot_O95573 [extracellular] + pmet_HMR_2985 [endoplasmic reticulum] -> ATP [endoplasmic reticulum] + CoA [endoplasmic reticulum] + DPA [endoplasmic reticulum]
   Genes: ACSL3

398. (No3) (HMR_2985No3)
   0.00023148 prot_P33121 [extracellular] + pmet_HMR_2985 [endoplasmic reticulum] -> ATP [endoplasmic reticulum] + CoA [endoplasmic reticulum] + DPA [endoplasmic reticulum]
   Genes: ACSL1

399. (No4) (HMR_2985No4)
   0.00023148 prot_Q9ULC5 [extracellular] + pmet_HMR_2985 [endoplasmic reticulum] -> ATP [endoplasmic reticulum] + CoA [endoplasmic reticulum] + DPA [endoplasmic reticulum]
   Genes: ACSL5

400. (arm) (arm_HMR_2986)
   (9Z,12Z,15Z,18Z,21Z)-TPA + ATP + CoA -> pmet_HMR_2986  (endoplasmic reticulum)
   Genes: ACSL4 or ACSL3 or ACSL1 or ACSL5

401. (No1) (HMR_2986No1)
   0.0095785 prot_O60488 [extracellular] + pmet_HMR_2986 [endoplasmic reticulum] -> (9Z,12Z,15Z,18Z,21Z)-tetracosapentaenoyl-CoA [endoplasmic reticulum] + AMP [endoplasmic reticulum] + PPi [endoplasmic reticulum]
   Genes: ACSL4

402. (reversible) (arm) (arm_HMR_2986_REV)
   (9Z,12Z,15Z,18Z,21Z)-tetracosapentaenoyl-CoA + AMP + PPi -> pmet_HMR_2986_REV  (endoplasmic reticulum)
   Genes: ACSL4 or ACSL3 or ACSL1 or ACSL5

403. (reversible) (No1) (HMR_2986_REVNo1)
   0.00023148 prot_O60488 [extracellular] + pmet_HMR_2986_REV [endoplasmic reticulum] -> (9Z,12Z,15Z,18Z,21Z)-TPA [endoplasmic reticulum] + ATP [endoplasmic reticulum] + CoA [endoplasmic reticulum]
   Genes: ACSL4

404. (reversible) (No2) (HMR_2986_REVNo2)
   0.00023148 prot_O95573 [extracellular] + pmet_HMR_2986_REV [endoplasmic reticulum] -> (9Z,12Z,15Z,18Z,21Z)-TPA [endoplasmic reticulum] + ATP [endoplasmic reticulum] + CoA [endoplasmic reticulum]
   Genes: ACSL3

405. (reversible) (No3) (HMR_2986_REVNo3)
   0.00023148 prot_P33121 [extracellular] + pmet_HMR_2986_REV [endoplasmic reticulum] -> (9Z,12Z,15Z,18Z,21Z)-TPA [endoplasmic reticulum] + ATP [endoplasmic reticulum] + CoA [endoplasmic reticulum]
   Genes: ACSL1

406. (reversible) (No4) (HMR_2986_REVNo4)
   0.00023148 prot_Q9ULC5 [extracellular] + pmet_HMR_2986_REV [endoplasmic reticulum] -> (9Z,12Z,15Z,18Z,21Z)-TPA [endoplasmic reticulum] + ATP [endoplasmic reticulum] + CoA [endoplasmic reticulum]
   Genes: ACSL5

407. (No2) (HMR_2986No2)
   0.0095785 prot_O95573 [extracellular] + pmet_HMR_2986 [endoplasmic reticulum] -> (9Z,12Z,15Z,18Z,21Z)-tetracosapentaenoyl-CoA [endoplasmic reticulum] + AMP [endoplasmic reticulum] + PPi [endoplasmic reticulum]
   Genes: ACSL3

408. (No3) (HMR_2986No3)
   0.0095785 prot_P33121 [extracellular] + pmet_HMR_2986 [endoplasmic reticulum] -> (9Z,12Z,15Z,18Z,21Z)-tetracosapentaenoyl-CoA [endoplasmic reticulum] + AMP [endoplasmic reticulum] + PPi [endoplasmic reticulum]
   Genes: ACSL1

409. (No4) (HMR_2986No4)
   0.0095785 prot_Q9ULC5 [extracellular] + pmet_HMR_2986 [endoplasmic reticulum] -> (9Z,12Z,15Z,18Z,21Z)-tetracosapentaenoyl-CoA [endoplasmic reticulum] + AMP [endoplasmic reticulum] + PPi [endoplasmic reticulum]
   Genes: ACSL5

410. (arm) (arm_HMR_2987)
   (6Z,9Z,12Z,15Z,18Z,21Z)-THA + ATP + CoA -> pmet_HMR_2987  (endoplasmic reticulum)
   Genes: ACSL4 or ACSL3 or ACSL1 or ACSL5

411. (No1) (HMR_2987No1)
   0.0095785 prot_O60488 [extracellular] + pmet_HMR_2987 [endoplasmic reticulum] -> (6Z,9Z,12Z,15Z,18Z,21Z)-tetracosahexaenoyl-CoA [endoplasmic reticulum] + AMP [endoplasmic reticulum] + PPi [endoplasmic reticulum]
   Genes: ACSL4

412. (reversible) (arm) (arm_HMR_2987_REV)
   (6Z,9Z,12Z,15Z,18Z,21Z)-tetracosahexaenoyl-CoA + AMP + PPi -> pmet_HMR_2987_REV  (endoplasmic reticulum)
   Genes: ACSL4 or ACSL3 or ACSL1 or ACSL5

413. (reversible) (No1) (HMR_2987_REVNo1)
   0.00023148 prot_O60488 [extracellular] + pmet_HMR_2987_REV [endoplasmic reticulum] -> (6Z,9Z,12Z,15Z,18Z,21Z)-THA [endoplasmic reticulum] + ATP [endoplasmic reticulum] + CoA [endoplasmic reticulum]
   Genes: ACSL4

414. (reversible) (No2) (HMR_2987_REVNo2)
   0.00023148 prot_O95573 [extracellular] + pmet_HMR_2987_REV [endoplasmic reticulum] -> (6Z,9Z,12Z,15Z,18Z,21Z)-THA [endoplasmic reticulum] + ATP [endoplasmic reticulum] + CoA [endoplasmic reticulum]
   Genes: ACSL3

415. (reversible) (No3) (HMR_2987_REVNo3)
   0.00023148 prot_P33121 [extracellular] + pmet_HMR_2987_REV [endoplasmic reticulum] -> (6Z,9Z,12Z,15Z,18Z,21Z)-THA [endoplasmic reticulum] + ATP [endoplasmic reticulum] + CoA [endoplasmic reticulum]
   Genes: ACSL1

416. (reversible) (No4) (HMR_2987_REVNo4)
   0.00023148 prot_Q9ULC5 [extracellular] + pmet_HMR_2987_REV [endoplasmic reticulum] -> (6Z,9Z,12Z,15Z,18Z,21Z)-THA [endoplasmic reticulum] + ATP [endoplasmic reticulum] + CoA [endoplasmic reticulum]
   Genes: ACSL5

417. (No2) (HMR_2987No2)
   0.0095785 prot_O95573 [extracellular] + pmet_HMR_2987 [endoplasmic reticulum] -> (6Z,9Z,12Z,15Z,18Z,21Z)-tetracosahexaenoyl-CoA [endoplasmic reticulum] + AMP [endoplasmic reticulum] + PPi [endoplasmic reticulum]
   Genes: ACSL3